One subsystem of Model Exported from COBRA Toolbox (emilpaulitz/PCM), a genome-scale metabolic model of an organism or community that the file does not name: 10 reactions and 3 genes.

reaction | equation | compartment | EC | gene rule | PMID
4-(2-carboxyphenyl)-4-oxobutanoyl-CoA dehydratase (cyclizing) | 2-Succinylbenzoyl-CoA + 0.44804 prot_standard → H2O, water + 1,4-Dihydroxy-2-naphthoyl-CoA | chloroplast | 4.1.3.36 | - | -
1,4-dihydroxy-2-naphthoyl-CoA hydrolase | H2O, water + 1,4-Dihydroxy-2-naphthoyl-CoA + 0.44804 prot_standard → 4 H+, proton + 1,4-Dihydroxy-2-naphthoate + CoA | chloroplast | 3.1.2.28 | - | -
chorismate hydroxymutase | 2 H+, proton + Chorismate + 2.85024 prot_Q9M9V6 → Isochorismate | chloroplast | 5.4.4.2 | At1g18870 | -
chorismate hydroxymutase (reversible) | Isochorismate + 9.62747 prot_Q9M9V6 → 2 H+, proton + Chorismate | chloroplast | 5.4.4.2 | At1g18870 | -
chorismate hydroxymutase | 2 H+, proton + Chorismate + 2.85887 prot_Q9S7H8 → Isochorismate | chloroplast | 5.4.4.2 | At1g74710 | -
chorismate hydroxymutase (reversible) | Isochorismate + 9.65664 prot_Q9S7H8 → 2 H+, proton + Chorismate | chloroplast | 5.4.4.2 | At1g74710 | -
1,4-dihydroxy-2-naphthoyl-CoA hydrolase (reversible) | 4 H+, proton + 1,4-Dihydroxy-2-naphthoate + CoA + 0.44804 prot_standard → H2O, water + 1,4-Dihydroxy-2-naphthoyl-CoA | chloroplast | 3.1.2.28 | - | -
2-succinyl-5-enolpyruvyl-6-hydroxy-3-cyclohexene-1-carboxylate synthase | alpha-Ketoglutarate, 2-Oxoglutarate + 2 H+, proton + Isochorismate + 1056.57 prot_Q15KI9 → 2-Succinyl-5-enolpyruvyl-6-hydroxy-3-cyclohexene-1-carboxylate + CO2, carbon dioxide | chloroplast | 2.2.1.9 | At1g68890/At1g68900 | -
2-succinyl-6-hydroxy-2,4-cyclohexadiene-1-carboxylate synthase | 2-Succinyl-5-enolpyruvyl-6-hydroxy-3-cyclohexene-1-carboxylate + 0.316337 prot_Q15KI9 → Pyruvate + H+, proton + (1R,6R)-6-Hydroxy-2-succinylcyclohexa-2,4-diene-1-carboxylate | chloroplast | 4.2.99.20 | At1g68890/At1g68900 | -
(1R,6R)-6-hydroxy-2-succinylcyclohexa-2,4-diene-1-carboxylate hydrolyase (2-succinylbenzoate-forming) | (1R,6R)-6-Hydroxy-2-succinylcyclohexa-2,4-diene-1-carboxylate + 0.433019 prot_Q15KI9 → H2O, water + 2-Succinylbenzoate | chloroplast | 4.2.1.113 | At1g68890/At1g68900 | -

Genes: At1g18870, At1g74710, At1g68890/At1g68900

Subsystem: MetaCyc:1,4-dihydroxy-2-naphthoate biosynthesis II (plants)